One subsystem of 1496.2554.PATRIC.KEGGprot.bhi (csbl/cdifficile_diet_interactions), a genome-scale metabolic model of an organism or community that the file does not name: 20 reactions and 39 genes.
The model file names no subsystems; reactions are grouped by the subsystem or pathway that their identifiers have in BiGG, VMH, KEGG or MetaCyc, so a group may be only a fragment of its pathway.
Identifiers like pdc:CDIF630_00615 are KEGG genes, often of other species, which seem to stand in for this genome's matching genes.

1. 2-Oxosuccinamate amidohydrolase, EC 3.5.1.-, 3.5.1.3
   2-Oxosuccinamate + H2O ⇌ NH3 + Oxaloacetate  (cytosol)
   Genes: pdc:CDIF630_00615 or pdc:CDIF630_03000

2. 2-Oxoglutaramate amidohydrolase, EC 3.5.1.-, 3.5.1.111, 3.5.1.3
   2-Oxoglutaramate + H2O ⇌ NH3 + 2-Oxoglutarate  (cytosol)
   Genes: pdc:CDIF630_00615 or pdc:CDIF630_03000

3. Glutamate Dehydrogenase 2, EC 1.4.1.3, 1.4.1.4
   H2O + NADP + L-Glutamate ⇌ NADPH + NH3 + 2-Oxoglutarate + H+  (cytosol)
   Genes: mbj:KQ51_01037 or rev:HUE57_11660 or phx:KGNDJEFE_01414 or fva:FV113G1_09890 or cdf:CD630_15370

4. GOGAT, EC 1.4.1.13
   NADP + 2 L-Glutamate ⇌ NADPH + 2-Oxoglutarate + L-Glutamine + H+  (cytosol)
   Genes: rev:HUE57_11660 or phx:KGNDJEFE_01414 or fva:FV113G1_09890 or cdf:CD630_15370

5. Gaba Transaminase, EC 2.6.1.19
   GABA + 2-Oxoglutarate ⇌ 4-Oxobutanoate + L-Glutamate  (cytosol)
   Genes: cdf:CD630_21580

6. Glucosamine--Fructose-6-Phosphate Aminotransferase (Isomerizing), EC 2.6.1.16
   L-Glutamine + D-fructose-6-phosphate ⇌ D-Glucosamine phosphate + L-Glutamate  (cytosol)
   Genes: cdf:CD630_01200 or mas:Mahau_0167 or bprl:CL2_10100

7. Glutamate-Ammonia Ligase, EC 6.3.1.2
   ATP + NH3 + L-Glutamate → ADP + Phosphate + L-Glutamine + H+  (cytosol)
   Genes: cdf:CD630_13430

8. AS, EC 6.3.5.4
   H2O + ATP + L-Aspartate + L-Glutamine → PPi + AMP + L-Glutamate + 2 H+ + L-Asparagine  (cytosol)
   Genes: cdf:CD630_16320 or cdc:CD196_0376

9. L-Glutamate:NAD+ oxidoreductase (deaminating), EC 1.4.1.2, 1.4.1.3, 1.4.1.4
   H2O + NAD + L-Glutamate ⇌ NADH + NH3 + 2-Oxoglutarate + H+  (cytosol)
   Genes: cdf:CD630_01790

10. ASNN, EC 3.5.1.1, 3.5.1.38
   H2O + L-Asparagine → NH3 + L-Aspartate  (cytosol)
   Genes: cdf:CD630_25160 or hht:F506_08165 or oan:Oant_0630 or lec:LGMK_02530

11. L-Aspartate:ammonia ligase (AMP-forming), EC 6.3.1.1, 6.3.5.4
   L-Aspartate + ATP + NH3 → L-Asparagine + PPi + AMP + 2 H+  (cytosol)
   Genes: cdf:CD630_26950

12. Aspartate Racemase, EC 5.1.1.13
   L-Aspartate ⇌ D-Aspartate  (cytosol)
   Genes: cdf:CD630_22540 or cdc:CD196_1898

13. L-Aspartate ammonia-lyase, EC 3.5.1.38, 4.3.1.1
   L-Aspartate ⇌ Fumarate + NH3  (cytosol)
   Genes: slr:L21SP2_1966 or caby:Cabys_2095 or nev:NTE_00759

14. 2-(Nomega-L-arginino)succinate arginine-lyase (fumarate-forming), EC 4.3.2.1
   L-Argininosuccinate ⇌ L-Arginine + Fumarate  (cytosol)
   Genes: cdf:CD630_25000

15. ARGSS, EC 6.3.4.5
   ATP + L-Aspartate + Citrulline → L-Argininosuccinate + PPi + AMP + 2 H+  (cytosol)
   Genes: cdf:CD630_17850

16. L-ASPARTATE-OXIDASE-RXN, EC 1.4.3.16, 1.4.3.2
   H2O + O2 + L-Aspartate → NH3 + H2O2 + Oxaloacetate  (cytosol)
   Genes: cdf:CD630_23710

17. L-Aspartate 4-Carboxy-Lyase (L-Alanine-Forming), EC 4.1.1.12
   L-Aspartate + H+ → CO2 + L-Alanine  (cytosol)
   Genes: cdf:CD630_25150

18. Alanine--Glyoxylate Aminotransferase, EC 2.6.1.44
   L-Alanine + Glyoxalate ⇌ Pyruvate + Glycine  (cytosol)
   Genes: pcl:Pcal_1612 or cex:CSE_12940

19. L-Alanine:NAD+ oxidoreductase (deaminating), EC 1.4.1.1
   H2O + NAD + L-Alanine ⇌ NADH + NH3 + Pyruvate + H+  (cytosol)
   Genes: meq:MSWHS_0874

20. GLUN, EC 3.5.1.2, 3.5.1.38, 6.3.5.4
   H2O + L-Glutamine → NH3 + L-Glutamate  (cytosol)
   Genes: cdf:CD630_35910 or hht:F506_08165 or cdf:CD630_35890 or haxi:HAALTHF_04080n or cdf:CD630_05580 or cdf:CD630_35880 or cdf:CD630_35900 or ctc:CTC_01706

Subsystem: Alanine, aspartate and glutamate metabolism